Cardiolipin Biosynthesis CL(22:6(4Z,7Z,10Z,13Z,16Z,19Z)/16:1(9Z)/18:4(6Z,9Z,12Z,15Z)/20:4(5Z,8Z,11Z,14Z)) (SMP0690301)

Organism: Rattus norvegicus
Category: Metabolite Pathway / Metabolic

Description:
Cardiolipin (CL) is an important component of the inner mitochondrial membrane where it constitutes about 20% of the total lipid composition. It is essential for the optimal function of numerous enzymes that are involved in mitochondrial energy metabolism (Wikipedia). Cardiolipin biosynthesis occurs mainly in the mitochondria, but there also exists an alternative synthesis route for CDP-diacylglycerol that takes place in the endoplasmic reticulum. This second route may supplement this pathway. All membrane-localized enzymes are coloured dark green in the image. First, dihydroxyacetone phosphate (or glycerone phosphate) from glycolysis is used by the cytosolic enzyme glycerol-3-phosphate dehydrogenase [NAD(+)] to synthesize sn-glycerol 3-phosphate. Second, the mitochondrial outer membrane enzyme glycerol-3-phosphate acyltransferase esterifies an acyl-group to the sn-1 position of sn-glycerol 3-phosphate to form 1-acyl-sn-glycerol 3-phosphate (lysophosphatidic acid or LPA). Third, the enzyme 1-acyl-sn-glycerol-3-phosphate acyltransferase converts LPA into phosphatidic acid (PA or 1,2-diacyl-sn-glycerol 3-phosphate) by esterifying an acyl-group to the sn-2 position of the glycerol backbone. PA is then transferred to the inner mitochondrial membrane to continue cardiolipin synthesis. Fourth, magnesium-dependent phosphatidate cytidylyltransferase catalyzes the conversion of PA into CDP-diacylglycerol. Fifth, CDP-diacylglycerol--glycerol-3-phosphate 3-phosphatidyltransferase synthesizes phosphatidylglycerophosphate (PGP). Sixth, phosphatidylglycerophosphatase and protein-tyrosine phosphatase dephosphorylates PGP to form phosphatidylglycerol (PG). Last, cardiolipin synthase catalyzes the synthesis of cardiolipin by transferring a phosphatidyl group from a second CDP-diacylglycerol to PG. It requires a divalent metal cation cofactor.

References:
PMID 15057822, PMID 22673903, PMID 15489334, PMID 15632090